EMBL GEMs Terrisporobacter glycolicus ATCC 14880 DSM 1288: Glycolysis / Gluconeogenesis
Organism: Terrisporobacter glycolicus ATCC 14880 DSM 1288
19 reactions and 32 genes.
The model file names no subsystems; reactions are grouped by the subsystem or pathway that their identifiers have in BiGG, VMH, KEGG or MetaCyc, so a group may be only a fragment of its pathway.

1. Enolase, EC 4.2.1.11
   D-Glycerate 2-phosphate ⇌ H2O + Phosphoenolpyruvate  (cytosol)
   Genes: WP_018591748.1

2. Pyruvate kinase, EC 2.7.1.40
   ADP + H+ + Phosphoenolpyruvate → ATP + Pyruvate  (cytosol)
   Genes: WP_018591869.1

3. L-lactate dehydrogenase, EC 1.1.1.27
   L-Lactate + NAD+ ⇌ H+ + NADH + Pyruvate  (cytosol)
   Genes: WP_018591057.1

4. Glycine-cleavage complex, EC 1.8.1.4
   NAD+ + Dihydrolipolprotein → H+ + NADH + Lipoylprotein  (cytosol)
   Genes: WP_018592349.1 or (WP_018592065.1 and WP_018592071.1 and WP_018592351.1 and WP_018592352.1)

5. Phosphoglycerate mutase, EC 5.4.2.12
   D-Glycerate 2-phosphate ⇌ 3-Phospho-D-glycerate  (cytosol)
   Genes: WP_018589488.1 or WP_018590619.1 or WP_018590889.1 or WP_018591749.1

6. Phosphoglycerate kinase, EC 2.7.2.3
   3-Phospho-D-glycerate + ATP ⇌ 3-Phospho-D-glyceroyl phosphate + ADP  (cytosol)
   Genes: WP_018591751.1

7. Glyceraldehyde-3-phosphate dehydrogenase, EC 1.2.1.59
   Glyceraldehyde 3-phosphate + NAD+ + Phosphate ⇌ 3-Phospho-D-glyceroyl phosphate + H+ + NADH  (cytosol)
   Genes: WP_018591752.1 or WP_018592548.1

8. Fructose-bisphosphate aldolase, EC 4.1.2.13
   D-Fructose 1,6-bisphosphate ⇌ Dihydroxyacetone phosphate + Glyceraldehyde 3-phosphate  (cytosol)
   Genes: WP_018589106.1 or WP_018592009.1

9. Triose-phosphate isomerase, EC 5.3.1.1
   Dihydroxyacetone phosphate ⇌ Glyceraldehyde 3-phosphate  (cytosol)
   Genes: WP_018591750.1

10. Fructose-bisphosphatase, EC 3.1.3.11
   D-Fructose 1,6-bisphosphate + H2O → D-Fructose 6-phosphate + Phosphate  (cytosol)
   Genes: WP_018589197.1 or WP_018591944.1

11. Phosphofructokinase, EC 2.7.1.11
   ATP + D-Fructose 6-phosphate → ADP + D-Fructose 1,6-bisphosphate + H+  (cytosol)
   Genes: WP_018591870.1

12. Glucose-6-phosphate isomerase, EC 5.3.1.9
   D-Glucose 6-phosphate ⇌ D-Fructose 6-phosphate  (cytosol)
   Genes: WP_018591825.1

13. Glucose-6-phosphate phosphatase, EC 3.1.3.9
   D-Glucose 6-phosphate + H2O → D-Glucose + Phosphate  (cytosol)
   Genes: WP_018592013.1

14. Hexokinase (D-glucose:ATP), EC 2.7.1.2
   ATP + D-Glucose → ADP + D-Glucose 6-phosphate + H+  (cytosol)
   Genes: WP_018589396.1 or WP_018591607.1 or WP_018592749.1

15. 1,4-alpha-glucan branching enzyme (glycogen -> bglycogen), EC 2.4.1.18
   Glycogen → Branching glycogen  (cytosol)
   Genes: WP_018592202.1

16. Glycogen phosphorylase, EC 2.4.1.1
   Branching glycogen + Phosphate → D-Glucose 1-phosphate  (cytosol)
   Genes: WP_018590921.1

17. Glucose-1-phosphate adenylyltransferase, EC 2.7.7.27
   ATP + D-Glucose 1-phosphate + H+ → ADPglucose + Diphosphate  (cytosol)
   Genes: WP_018592203.1 or WP_018592204.1

18. Glycogen synthase (ADPGlc), EC 2.4.1.21
   ADPglucose → ADP + Glycogen + H+  (cytosol)
   Genes: WP_018592205.1

19. Glycogen phosphorylase
   Glycogen + Phosphate → D-Glucose 1-phosphate  (cytosol)
   Genes: WP_018590921.1 or WP_018592202.1 or WP_018592206.1